One subsystem of Path2Models BMID000000142509, a genome-scale metabolic model of Naumovozyma castellii (strain ATCC 76901 / CBS 4309 / NBRC 1992 / NRRL Y-12630): 13 reactions and 16 genes.
The model assigns no subsystems; reactions are grouped by the KEGG pathway of their KEGG reaction, so a group may be only a fragment of its pathway. Arrows are two-way because the pipeline did not curate directions.

- H(+) + 3-phospho-D-glycerate + ADP ⇌ D-glycerate + ATP in the intracellular. ATP:(R)-glycerate 3-phosphotransferase (EC 2.7.1.31), encoded by NCAS_0A07300.
- H2O + D-glyceraldehyde + NAD(+) ⇌ 2 H(+) + NADH(2-) + D-glycerate in the intracellular. D-Glyceraldehyde:NAD+ oxidoreductase (EC 1.2.1.3), encoded by NCAS_0C02220 or NCAS_0E03390 or NCAS_0I00370.
- H(+) + ADP + glycerone phosphate ⇌ ATP + glycerone in the intracellular. ATP:glycerone phosphotransferase (EC 2.7.1.29), encoded by NCAS_0A06130.
- H(+) + phospholipid derivative + 1,2-diacyl-sn-glycerol ⇌ a triacylglycerol + monoacylglycerol phosphate in the intracellular. Phospholipid:1,2-diacyl-sn-glycerol O-acyltransferase (EC 2.3.1.158), encoded by NCAS_0G00980.
- H2O + a triacylglycerol ⇌ H(+) + 1,2-diacyl-sn-glycerol + fatty acid anion in the intracellular. triacylglycerol acylhydrolase (EC 3.1.1.3, 3.1.1.34, 3.1.1.79), encoded by NCAS_0A03250 or NCAS_0D02320.
- 1,2-diacyl-sn-glycerol + phosphate ⇌ a 1,2-diacylglycerol-3-phosphate + H2O in the intracellular. 1,2-diacyl-sn-glycerol 3-phosphate phosphohydrolase (EC 3.1.3.4, 3.1.3.81), encoded by NCAS_0D00920 or NCAS_0B00880.
- a 1,2-diacylglycerol-3-phosphate + CoA ⇌ 1-acyl-sn-glycerol 3-phosphate + acyl-CoA in the intracellular. acyl-CoA:1-acyl-sn-glycerol-3-phosphate 2-O-acyltransferase (EC 2.3.1.51), encoded by NCAS_0A02390 or NCAS_0A03250 or NCAS_0F00340.
- CoA + 1-acyl-sn-glycerol 3-phosphate ⇌ acyl-CoA + sn-glycerol 3-phosphate(2-) in the intracellular. acyl-CoA:sn-glycerol-3-phosphate 1-O-acyltransferase (EC 2.3.1.15), encoded by NCAS_0B06810 or NCAS_0C05390.
- CoA + a triacylglycerol ⇌ acyl-CoA + 1,2-diacyl-sn-glycerol in the intracellular. acyl-CoA:1,2-diacyl-sn-glycerol O-acyltransferase (EC 2.3.1.20), encoded by NCAS_0A03250 or NCAS_0D02320.
- H2O + 1,2-diacyl-sn-glycerol ⇌ H(+) + a monoacylglycerol + fatty acid anion in the intracellular. 1,2-diacyl-sn-glycerol acylhydrolase (EC 3.1.1.-, 3.1.1.3, 3.1.1.79), encoded by NCAS_0A03250 or NCAS_0D02320.
- H(+) + a 1,2-diacylglycerol-3-phosphate + ADP ⇌ ATP + 1,2-diacyl-sn-glycerol in the intracellular. ATP:1,2-diacylglycerol 3-phosphotransferase (EC 2.7.1.107), encoded by NCAS_0B00880 or NCAS_0D00920.
- H2O + sn-glycerol 3-phosphate(2-) ⇌ alditol + phosphate in the intracellular. sn-glycerol-3-phosphate phosphohydrolase (EC 3.1.3.21), encoded by NCAS_0E03330 or NCAS_0C05900.
- H(+) + sn-glycerol 3-phosphate(2-) + ADP ⇌ ATP + alditol in the intracellular. ATP:glycerol 3-phosphotransferase (EC 2.7.1.30), encoded by NCAS_0C05900 or NCAS_0E03330.

Genes: NCAS_0A07300, NCAS_0G00980, NCAS_0A03250, NCAS_0D02320, NCAS_0D00920, NCAS_0B00880, NCAS_0A02390, NCAS_0F00340, NCAS_0B06810, NCAS_0C05390, NCAS_0A06130, NCAS_0E03330, NCAS_0C05900, NCAS_0C02220, NCAS_0E03390, NCAS_0I00370

Subsystem: Glycerolipid metabolism